One subsystem of Gut microbiome atlas model msp_0227, a genome-scale metabolic model of [Eubacterium] sp. 36 13 & CAG:86 & RUG185 (metagenomic species pangenome msp_0227): 34 reactions.
The model file names no subsystems; reactions are grouped by the subsystem or pathway that their identifiers have in BiGG, VMH, KEGG or MetaCyc, so a group may be only a fragment of its pathway.

1. serine O-acetyltransferase, EC 2.3.1.30
   Acetyl-CoA + L-Serine → CoA + O-Acetyl-L-serine  (cytosol)

2. O3-Acetyl-L-serine acetate-lyase (adding hydrogen sulfide), EC 2.5.1.47, 2.5.1.65, 4.2.99.8
   H2S + O-Acetyl-L-serine → Acetate + H+ + L-Cysteine  (cytosol)

3. O-Acetyl-L-homoserine succinate-lyase (adding cysteine), EC 2.5.1.49, 4.2.99.9
   L-Cysteine + O-Acetyl-L-homoserine ⇌ Acetate + Cystathionine  (cytosol)

4. L-Cysteine L-homocysteine-lyase (deaminating), EC 4.1.99.1, 4.4.1.1, 4.4.1.8
   H2O + L-Cysteine → NH3 + Pyruvate + H2S  (cytosol)

5. L-Cystine Lysteine-lyase (deaminating), EC 4.4.1.1, 4.4.1.8
   H2O + L-Cystine ⇌ NH3 + Pyruvate + Thiocysteine  (cytosol)

6. O-Acetyl-L-homoserine acetate-lyase (adding methanethiol), EC 2.5.1.49, 4.2.99.8, 4.2.99.10
   H2S + O-Acetyl-L-homoserine → Acetate + H+ + Homocysteine  (cytosol)

7. S-Adenosyl-L-methionine:L-homocysteine S-methyltransferase, EC 2.1.1.10
   S-Adenosyl-L-methionine + Homocysteine → S-Adenosyl-homocysteine + L-Methionine + H+  (cytosol)

8. S-Adenosyl-L-homocysteine homocysteinylribohydrolase, EC 3.2.2.9
   H2O + S-Adenosyl-homocysteine ⇌ Adenine + S-Ribosylhomocysteine  (cytosol)

9. Methylthioadenosine methylthioribohydrolase, EC 3.2.2.16, 3.2.2.9
   H2O + 5-Methylthioadenosine ⇌ Adenine + 5-Methylthio-D-ribose  (cytosol)

10. 5'-Methylthioadenosine:orthophosphate, EC 2.4.2.28
   Phosphate + H+ + 5-Methylthioadenosine ⇌ Adenine + methylthioribose-1-phosphate  (cytosol)

11. 5-Methylthio-5-deoxy-D-ribose-1-phosphate ketol-isomerase, EC 5.3.1.23
   methylthioribose-1-phosphate ⇌ methylthioribulose-1-phosphate  (cytosol)

12. S-Methyl-5-thio-D-ribulose-1-phosphate hydro-lyase, EC 4.2.1.109
   methylthioribulose-1-phosphate → H2O + 2,3-diketo5-methylthio-1-phosphopentane  (cytosol)

13. 2,3-diketo-5-methylthiopentyl-1-phosphate enolase, EC 3.1.3.77
   2,3-diketo5-methylthio-1-phosphopentane ⇌ H+ + 2-Hydroxy-3-keto-5-methylthiopentenyl-1-phosphate  (cytosol)

14. 2-hydroxy-3-keto-5-methylthiopentenyl-1-phosphate phophatase, EC 3.1.3.77
   H2O + 2-Hydroxy-3-keto-5-methylthiopentenyl-1-phosphate → Phosphate + H+ + 1,2-dihydroxy-3-keto-5-methylthiopentene  (cytosol)

15. 1,2-dihydroxy-5-(methylthio)pent-1-en-3-one:oxygen oxidoreductase, EC 1.13.11.54
   O2 + 1,2-dihydroxy-3-keto-5-methylthiopentene → Formate + H+ + 4-methylthio 2-oxobutyrate  (cytosol)

16. 2-keto-4-methylthiobutyrate transamination, EC 2.6.1.5, 2.6.1.57
   L-Glutamate + 4-methylthio 2-oxobutyrate ⇌ 2-Oxoglutarate + L-Methionine  (cytosol)

17. L-Cysteine:2-oxoglutarate aminotransferase, EC 2.6.1.3, 2.6.1.1
   2-Oxoglutarate + L-Cysteine ⇌ L-Glutamate + Mercaptopyruvate  (cytosol)

18. L-Cysteate:2-oxoglutarate aminotransferase, EC 2.6.1.1
   2-Oxoglutarate + L-Cysteate ⇌ L-Glutamate + 3-Sulfopyruvate  (cytosol)

19. 3-Sulfino-L-alanine:2-oxoglutarate aminotransferase, EC 2.6.1.1
   L-Glutamate + 3-Sulfinopyruvate → 2-Oxoglutarate + 3-Sulfinoalanine  (cytosol)

20. 3-Mercaptolactate:NAD+ oxidoreductase, EC 1.1.1.27
   NADH + H+ + Mercaptopyruvate → NAD + 3-Mercaptolactate  (cytosol)

21. ATP:L-methione S-adenosyltransferase, EC 2.5.1.6
   H2O + ATP + L-Methionine ⇌ Phosphate + PPi + S-Adenosyl-L-methionine  (cytosol)

22. S-Adenosyl-L-methionine carboxy-lyase, EC 4.1.1.50
   S-Adenosyl-L-methionine + H+ → CO2 + S-Adenosylmethioninamine  (cytosol)

23. S-Adenosylmethioninamine:putrescine 3-aminopropyltransferase, EC 2.5.1.16
   Putrescine + S-Adenosylmethioninamine → H+ + 5-Methylthioadenosine + Spermidine  (cytosol)

24. S-Adenosylmethioninamine:putrescine 3-aminopropyltransferase, EC 2.5.1.16, 2.5.1.22
   Spermidine + S-Adenosylmethioninamine → H+ + 5-Methylthioadenosine + Spermine  (cytosol)

25. S-Adenosyl-L-methionine:DNA (cytosine-5-)-methyltransferase, EC 2.1.1.37
   S-Adenosyl-L-methionine + DNA cytosine → S-Adenosyl-homocysteine + H+ + DNA 5-methylcytosine  (cytosol)

26. L-Methionine methanethiol-lyase (deaminating), EC 4.4.1.11
   H2O + L-Methionine ⇌ NH3 + 2-Oxobutyrate + MTTL  (cytosol)

27. 5-Methyltetrahydrofolate:L-homocysteine S-methyltransferase, EC 2.1.1.13, 2.1.1.14
   5-Methyltetrahydrofolate + Homocysteine → L-Methionine + Tetrahydrofolate  (cytosol)

28. 5-Methyltetrahydropteroyltri-L-glutamate:L-homocysteine, EC 2.1.1.14
   5-Methyltetrahydropteroyltri-L-glutamate + Homocysteine → L-Methionine + Tetrahydropteroyltri-L-glutamate  (cytosol)

29. O-Succinyl-L-homoserine succinate-lyase (adding cysteine), EC 2.5.1.48, 4.2.99.9, 2.5.1.-
   H2S + O-Succinyl-L-homoserine → Succinate + H+ + Homocysteine  (cytosol)

30. L-Serine hydro-lyase (deaminating), EC 4.3.1.17
   L-Serine ⇌ H2O + Dehydroalanine  (cytosol)

31. Acetyl-CoA:L-homoserine O-acetyltransferase, EC 2.3.1.31
   Acetyl-CoA + L-Homoserine → CoA + O-Acetyl-L-homoserine  (cytosol)

32. O-Acetyl-L-homoserine acetate-lyase (adding methanethiol), EC 2.5.1.49
   H2S2O3 + O-Acetyl-L-homoserine + trdrd → Acetate + Sulfite + Homocysteine + trdox  (cytosol)

33. Succinyl-CoA:L-homoserine O-succinyltransferase, EC 2.3.1.46
   Succinyl-CoA + L-Homoserine → CoA + O-Succinyl-L-homoserine  (cytosol)

34. O-Succinyl-L-homoserine succinate-lyase (adding cysteine), EC 2.5.1.48, 4.2.99.9
   H2O + O-Succinyl-L-homoserine → NH3 + Succinate + H+ + 2-Oxobutyrate  (cytosol)

Subsystem: Cysteine and methionine metabolism